A KEGG organism pathway
Organism: Methanosarcina barkeri 227 (Prokaryotes > Archaea > Methanobacteriota > Methanosarcina)
Projected from a reference pathway through KEGG orthologs, so not all of it need apply to this organism.

[Reaction sequence 1]
Step 1: UMP <=> UDP. ATP + UMP <=> ADP + UDP (R00158, EC 2.7.4.22). Catalysed by uridylate kinase: MSBR2_2115.
Step 2: UDP <=> UTP. ATP + UDP <=> ADP + UTP (R00156, EC 2.7.4.6). Catalysed by nucleoside-diphosphate kinase: MSBR2_1273.
Step 3: UTP => CTP. ATP + UTP + Ammonia <=> ADP + Orthophosphate + CTP (R00571, EC 6.3.4.2). Catalysed by CTP synthase: MSBR2_0093. Alternatively: ATP + UTP + L-Glutamine + H2O <=> ADP + Orthophosphate + CTP + L-Glutamate (R00573, EC 6.3.4.2). Catalysed by CTP synthase: MSBR2_0093.
Step 4: CTP <=> CDP. ATP + CDP <=> ADP + CTP (R00570, EC 2.7.4.6). Catalysed by nucleoside-diphosphate kinase: MSBR2_1273.

[Reaction sequence 2]
Step 1: IMP => N6-(1,2-Dicarboxyethyl)-AMP. GTP + IMP + L-Aspartate <=> GDP + Orthophosphate + N6-(1,2-Dicarboxyethyl)-AMP (R01135, EC 6.3.4.4). Catalysed by adenylosuccinate synthase: MSBR2_1772.
Step 2: N6-(1,2-Dicarboxyethyl)-AMP => AMP. N6-(1,2-Dicarboxyethyl)-AMP <=> Fumarate + AMP (R01083, EC 4.3.2.2). Catalysed by adenylosuccinate lyase: MSBR2_3212.
Step 3: AMP <=> ADP. ATP + AMP <=> 2 ADP (R00127, EC 2.7.4.3). Catalysed by adenylate kinase: MSBR2_2553; adenylate kinase: MSBR2_2651.
Step 4: ADP <=> ATP. ATP + NDP <=> ADP + Nucleoside triphosphate (R00331, EC 2.7.4.6). Catalysed by nucleoside-diphosphate kinase: MSBR2_1273.

[Reaction sequence 3]
Step 1: ADP => dADP. dADP + Thioredoxin disulfide + H2O <=> Thioredoxin + ADP (R02017, EC 1.17.4.1). Catalysed by ribonucleoside-diphosphate reductase alpha chain: MSBR2_1422.
Step 2: dADP <=> dATP. ATP + dADP <=> ADP + dATP (R01137, EC 2.7.4.6). Catalysed by nucleoside-diphosphate kinase: MSBR2_1273.
Step 3: New starting compound: GDP => dGDP. dGDP + Thioredoxin disulfide + H2O <=> GDP + Thioredoxin (R02019, EC 1.17.4.1). Catalysed by ribonucleoside-diphosphate reductase alpha chain: MSBR2_1422.
Step 4: dGDP <=> dGTP. ATP + dGDP <=> ADP + dGTP (R01857, EC 2.7.4.6). Catalysed by nucleoside-diphosphate kinase: MSBR2_1273.
Step 5: New starting compound: CDP => dCDP. dCDP + Thioredoxin disulfide + H2O <=> Thioredoxin + CDP (R02024, EC 1.17.4.1). Catalysed by ribonucleoside-diphosphate reductase alpha chain: MSBR2_1422.
Step 6: dCDP <=> dCTP. ATP + dCDP <=> ADP + dCTP (R02326, EC 2.7.4.6). Catalysed by nucleoside-diphosphate kinase: MSBR2_1273.
Step 7: New starting compound: UDP <=> dUDP. dUDP + Thioredoxin disulfide + H2O <=> Thioredoxin + UDP (R02018, EC 1.17.4.1). Catalysed by ribonucleoside-diphosphate reductase alpha chain: MSBR2_1422.
Step 8: dUDP <=> dUTP. ATP + dUDP <=> ADP + dUTP (R02331, EC 2.7.4.6). Catalysed by nucleoside-diphosphate kinase: MSBR2_1273.

[Reaction sequence 4]
Step 1: UDP <=> dUDP. Reaction R02018 (MSBR2_1422), as in step 7 of reaction sequence 3.
Step 2: dUDP <=> dUTP. Reaction R02331 (MSBR2_1273), as in step 8 of reaction sequence 3.
Step 3: dUTP => dUMP. dUTP + H2O <=> dUMP + Diphosphate (R02100, EC 3.6.1.23). Catalysed by dUTP diphosphatase: MSBR2_2086.
Step 4: dUMP => dTMP. dUMP + 5,10-Methylenetetrahydrofolate <=> Dihydrofolate + dTMP (R02101, EC 2.1.1.45). Catalysed by thymidylate synthase: MSBR2_2276.
Step 5: dTMP => dTDP. ATP + dTMP <=> ADP + dTDP (R02094, EC 2.7.4.9). Catalysed by dTMP kinase: MSBR2_3306.
Step 6: dTDP <=> dTTP. ATP + dTDP <=> ADP + dTTP (R02093, EC 2.7.4.6). Catalysed by nucleoside-diphosphate kinase: MSBR2_1273.

[Reaction sequence 5 (genes listed for only part of it)]
Step 1: IMP => Xanthosine 5'-phosphate. Reaction R01130. No gene is listed for this step.
Step 2: Xanthosine 5'-phosphate => GMP. ATP + Xanthosine 5'-phosphate + Ammonia <=> AMP + Diphosphate + GMP (R01230, EC 6.3.5.2). Catalysed by GMP synthase (glutamine-hydrolysing): MSBR2_2304, MSBR2_3343. Alternatively: ATP + Xanthosine 5'-phosphate + L-Glutamine + H2O <=> AMP + Diphosphate + GMP + L-Glutamate (R01231, EC 6.3.5.2). Catalysed by GMP synthase (glutamine-hydrolysing): MSBR2_2304, MSBR2_3343.
Step 3: GMP <=> GDP. Reaction R00332. No gene is listed for this step.
Step 4: GDP <=> GTP. ATP + GDP <=> ADP + GTP (R00330, EC 2.7.4.6). Catalysed by nucleoside-diphosphate kinase: MSBR2_1273.

[Reaction sequence 6 (genes listed for only part of it)]
Step 1: GMP => Guanosine. GMP + H2O <=> Guanosine + Orthophosphate (R01227, EC 3.1.3.5). Catalysed by 5'-nucleotidase: MSBR2_0491; 5'/3'-nucleotidase: MSBR2_3387.
Step 2: Guanosine <=> Guanine. Reaction R02147. No gene is listed for this step.
Step 3: Guanine => Xanthine. Guanine + H2O <=> Xanthine + Ammonia (R01676, EC 3.5.4.3). Catalysed by guanine deaminase: MSBR2_0662.
Step 4: Xanthine => Urate. Reaction R02103 or R02107. No gene is listed for this step.

[Further reactions]
  IMP => Inosine. IMP + H2O <=> Inosine + Orthophosphate (R01126, EC 3.1.3.5). Catalysed by 5'-nucleotidase: MSBR2_0491; 5'/3'-nucleotidase: MSBR2_3387.
  AMP => Adenosine. AMP + H2O <=> Adenosine + Orthophosphate (R00183, EC 3.1.3.5). Catalysed by 5'-nucleotidase: MSBR2_0491; 5'/3'-nucleotidase: MSBR2_3387.
  Adenine <=> AMP. AMP + Diphosphate <=> Adenine + 5-Phospho-alpha-D-ribose 1-diphosphate (R00190, EC 2.4.2.7). Catalysed by adenine phosphoribosyltransferase: MSBR2_2866.
  AMP => Adenine. AMP + Orthophosphate <=> Adenine + D-Ribose 1,5-bisphosphate (R10836, EC 2.4.2.57). Catalysed by AMP phosphorylase: MSBR2_0125.
  Adenine => Hypoxanthine. Adenine + H2O <=> Hypoxanthine + Ammonia (R01244, EC 3.5.4.2). Catalysed by adenine deaminase: MSBR2_0512.
  dGMP => Deoxyguanosine. dGMP + H2O <=> Deoxyguanosine + Orthophosphate (R01968, EC 3.1.3.5). Catalysed by 5'-nucleotidase: MSBR2_0491; 5'/3'-nucleotidase: MSBR2_3387.
  Cytosine => Uracil. Cytosine + H2O <=> Uracil + Ammonia (R00974, EC 3.5.4.1). Catalysed by cytosine/creatinine deaminase: MSBR2_1660.
  UMP => Uridine. UMP + H2O <=> Uridine + Orthophosphate (R00963, EC 3.1.3.5). Catalysed by 5'-nucleotidase: MSBR2_0491; 5'/3'-nucleotidase: MSBR2_3387.
  UMP => Uracil. UMP + Orthophosphate <=> Uracil + D-Ribose 1,5-bisphosphate (R10838, EC 2.4.2.57). Catalysed by AMP phosphorylase: MSBR2_0125.
  CMP => Cytidine. CMP + H2O <=> Cytidine + Orthophosphate (R00511, EC 3.1.3.5). Catalysed by 5'-nucleotidase: MSBR2_0491; 5'/3'-nucleotidase: MSBR2_3387.
  Cytidine => CMP. ATP + Cytidine <=> ADP + CMP (R00513, EC 2.7.1.213). Catalysed by nucleoside kinase: MSBR2_0971.
  CMP <=> CDP. ATP + CMP <=> ADP + CDP (R00512, EC 2.7.4.25). Catalysed by CMP/dCMP kinase: MSBR2_2550.
  CMP => Cytosine. CMP + Orthophosphate <=> Cytosine + D-Ribose 1,5-bisphosphate (R10837, EC 2.4.2.57). Catalysed by AMP phosphorylase: MSBR2_0125.
  dCMP => dUMP. dCMP + H2O <=> dUMP + Ammonia (R01663, EC 3.5.4.12). Catalysed by dCMP deaminase: MSBR2_2238.
  dUMP => dUDP. ATP + dUMP <=> ADP + dUDP (R02098, EC 2.7.4.9). Catalysed by dTMP kinase: MSBR2_3306.
  dUMP => Deoxyuridine. dUMP + H2O <=> Deoxyuridine + Orthophosphate (R02102, EC 3.1.3.5). Catalysed by 5'-nucleotidase: MSBR2_0491; 5'/3'-nucleotidase: MSBR2_3387.
  dCMP => Deoxycytidine. dCMP + H2O <=> Deoxycytidine + Orthophosphate (R01664, EC 3.1.3.5). Catalysed by 5'-nucleotidase: MSBR2_0491; 5'/3'-nucleotidase: MSBR2_3387.
  dCMP <=> dCDP. ATP + dCMP <=> ADP + dCDP (R01665, EC 2.7.4.25). Catalysed by CMP/dCMP kinase: MSBR2_2550.
  dTMP => Thymidine. dTMP + H2O <=> Thymidine + Orthophosphate (R01569, EC 3.1.3.5). Catalysed by 5'-nucleotidase: MSBR2_0491; 5'/3'-nucleotidase: MSBR2_3387.
  dTTP => dTMP. dTTP + H2O <=> dTMP + Diphosphate (R11323, EC 3.6.1.-). Catalysed by nucleoside triphosphate pyrophosphatase: MSBR2_2885.
  Inosine <=> IMP. ATP + Inosine <=> ADP + IMP (R01131, EC 2.7.1.73). Catalysed by nucleoside kinase: MSBR2_0971.
  Xanthosine 5'-phosphate => Xanthosine. Xanthosine 5'-phosphate + H2O <=> Xanthosine + Orthophosphate (R02719, EC 3.1.3.5). Catalysed by 5'-nucleotidase: MSBR2_0491; 5'/3'-nucleotidase: MSBR2_3387.
  ATP => ADP. ATP + H2O <=> ADP + Orthophosphate (R00086, EC 3.6.1.15). Catalysed by nucleoside-triphosphatase: MSBR2_0874.
  ATP => dATP. ATP + Formate <=> dATP + CO2 + H2O (R11634, EC 1.1.98.6). Catalysed by ribonucleoside-triphosphate reductase (formate): MSBR2_3418.
  GTP => dGTP. GTP + Formate <=> dGTP + CO2 + H2O (R11633, EC 1.1.98.6). Catalysed by ribonucleoside-triphosphate reductase (formate): MSBR2_3418.
  UTP => UMP. UTP + H2O <=> UMP + Diphosphate (R00662, EC 3.6.1.-). Catalysed by nucleoside triphosphate pyrophosphatase: MSBR2_2885.
  UTP => dUTP. UTP + Formate <=> dUTP + CO2 + H2O (R11635, EC 1.1.98.6). Catalysed by ribonucleoside-triphosphate reductase (formate): MSBR2_3418.
  CTP => CMP. CTP + H2O <=> CMP + Diphosphate (R00515, EC 3.6.1.-). Catalysed by nucleoside triphosphate pyrophosphatase: MSBR2_2885.
  CTP => dCTP. CTP + Formate <=> dCTP + CO2 + H2O (R11636, EC 1.1.98.6). Catalysed by ribonucleoside-triphosphate reductase (formate): MSBR2_3418.
  Guanosine <=> GMP. ATP + Guanosine <=> ADP + GMP (R01228, EC 2.7.1.73). Catalysed by nucleoside kinase: MSBR2_0971.
  XTP => Xanthosine 5'-phosphate. XTP + H2O <=> Xanthosine 5'-phosphate + Diphosphate (R02720, EC 3.6.1.66). Catalysed by XTP/dITP diphosphohydrolase: MSBR2_2633.
  dIDP <=> dITP. ATP + dIDP <=> ADP + dITP (R03530, EC 2.7.4.6). Catalysed by nucleoside-diphosphate kinase: MSBR2_1273.
  dITP => 2'-Deoxyinosine 5'-phosphate. dITP + H2O <=> 2'-Deoxyinosine 5'-phosphate + Diphosphate (R03531, EC 3.6.1.66). Catalysed by XTP/dITP diphosphohydrolase: MSBR2_2633.
  2'-Deoxyinosine 5'-phosphate => Deoxyinosine. 2'-Deoxyinosine 5'-phosphate + H2O <=> Deoxyinosine + Orthophosphate (R12958, EC 3.1.3.5). Catalysed by 5'-nucleotidase: MSBR2_0491; 5'/3'-nucleotidase: MSBR2_3387.
  IDP <=> ITP. ATP + IDP <=> ADP + ITP (R00722, EC 2.7.4.6). Catalysed by nucleoside-diphosphate kinase: MSBR2_1273.
  dAMP <=> dADP. ATP + dAMP <=> ADP + dADP (R01547, EC 2.7.4.3). Catalysed by adenylate kinase: MSBR2_2553; adenylate kinase: MSBR2_2651.
  dAMP => Deoxyadenosine. dAMP + H2O <=> Deoxyadenosine + Orthophosphate (R02088, EC 3.1.3.5). Catalysed by 5'-nucleotidase: MSBR2_0491; 5'/3'-nucleotidase: MSBR2_3387.

This pathway is Nucleotide metabolism - Methanosarcina barkeri 227.
KEGG pathway mbar01232
Class: Pathway map

[Modules complete in this genome]
  Adenine ribonucleotide biosynthesis, IMP => ADP,ATP (M00049)
  Pyrimidine ribonucleotide biosynthesis, UMP => UDP/UTP,CDP/CTP (M00052)
